UTI89 (PaulineGHG/aucomana), a genome-scale metabolic model of an organism or community that the file does not name: subsystems with one or two reactions (part 1 of 7)

L-malate degradation II
1. NAD-dependent malic enzyme (1.1.1.39-RXN)
   (S)-malate + NAD+ → pyruvate + CO2 + NADH  (cytosol)
   Genes: UTI89_C1697

L-carnitine degradation III
1. NAD-dependent malic enzyme (1.1.1.39-RXN)
   (S)-malate + NAD+ → pyruvate + CO2 + NADH  (cytosol)
   Genes: UTI89_C1697

phosphatidate biosynthesis (yeast)
1. glycerol-3-phosphate dehydrogenase (NAD+) (1.1.1.8-RXN)
   glycerone phosphate + NADH + H+ → sn-glycerol 3-phosphate + NAD+  (cytosol)
   Genes: UTI89_C4149

glycerol-3-phosphate shuttle
1. glycerol-3-phosphate dehydrogenase (NAD+) (1.1.1.8-RXN)
   glycerone phosphate + NADH + H+ → sn-glycerol 3-phosphate + NAD+  (cytosol)
   Genes: UTI89_C4149
2. anaerobic glycerol-3-phosphate dehydrogenase (RXN-15745)
   an electron-transfer quinone + sn-glycerol 3-phosphate → an electron-transfer quinol + glycerone phosphate  (cytosol)
   Genes: (UTI89_C2522) or (UTI89_C3926) or (UTI89_C2521) or (UTI89_C2523)

D-malate degradation
1. (R)-Malate:NAD+ oxidoreductase (decarboxylating) (1.1.1.83-RXN)
   (R)-malate + NAD+ → pyruvate + NADH + CO2  (cytosol)
   Genes: UTI89_C1997

quinate degradation I
1. NAD(P)+-independent quinate dehydrogenase (1.1.99.25-RXN)
   L-quinate + a quinone → 3-dehydroquinate + a quinol  (cytosol)
   Genes: UTI89_C1884
2. 3-dehydroquinate dehydratase (3-DEHYDROQUINATE-DEHYDRATASE-RXN)
   3-dehydroquinate ⇌ 3-dehydroshikimate + H2O  (cytosol)
   Genes: UTI89_C1885

anthranilate degradation I (aerobic)
1. Anthranilate,NADH:oxygen oxidoreductase (1,2-hydroxylating, (1.14.12.1-RXN)
   anthranilate + dioxygen + NAD(P)H + 3 H+ → catechol + CO2 + ammonium + NAD(P)+  (cytosol)
   Genes: UTI89_C2871

2-nitrobenzoate degradation II
1. Anthranilate,NADH:oxygen oxidoreductase (1,2-hydroxylating, (1.14.12.1-RXN)
   anthranilate + dioxygen + NAD(P)H + 3 H+ → catechol + CO2 + ammonium + NAD(P)+  (cytosol)
   Genes: UTI89_C2871

NADPH to cytochrome c oxidase via plastocyanin
1. flavodoxin NADP+ reductase (1.18.1.2-RXN)
   NADP+ + H+ + 2 a reduced ferredoxin [iron-sulfur] cluster ⇌ 2 an oxidized ferredoxin [iron-sulfur] cluster + NADPH  (extracellular)
   Genes: UTI89_C4508
2. hypothetical protein YjiJ (RXN1YI0-22)
   dioxygen [extracellular] + 8 H+ [extracellular] + 4 a reduced plastocyanin [cytosol] → 4 H+ [cytosol] + 4 an oxidized plastocyanin [cytosol] + 2 H2O [extracellular]
   Genes: (UTI89_C5041) or (UTI89_C1536)

photosynthesis light reactions
1. flavodoxin NADP+ reductase (1.18.1.2-RXN)
   NADP+ + H+ + 2 a reduced ferredoxin [iron-sulfur] cluster ⇌ 2 an oxidized ferredoxin [iron-sulfur] cluster + NADPH  (extracellular)
   Genes: UTI89_C4508
2. RXN-15479
   an oxidized ferredoxin [iron-sulfur] cluster [extracellular] + hν [cytosol] + a reduced plastocyanin [cytosol] → an oxidized plastocyanin [cytosol] + a reduced ferredoxin [iron-sulfur] cluster [extracellular]
   Genes: UTI89_C1865

oxalate degradation III
1. FocA formate FNT transporter (1.2.1.2-RXN)
   formate + NAD+ ⇌ CO2 + NADH  (cytosol)
   Genes: (UTI89_C1691) or (UTI89_C4479) or (UTI89_C1692) or (UTI89_C4480) or (UTI89_C1689) or (UTI89_C1715) or (UTI89_C4482) or (UTI89_C1042) or (UTI89_C4115) or (UTI89_C0975)
2. Oxalyl-CoA carboxy-lyase (OXALYL-COA-DECARBOXYLASE-RXN)
   H+ + oxalyl-CoA → CO2 + formyl-CoA  (cytosol)
   Genes: UTI89_C2705

oxalate degradation VI
1. FocA formate FNT transporter (1.2.1.2-RXN)
   formate + NAD+ ⇌ CO2 + NADH  (cytosol)
   Genes: (UTI89_C1691) or (UTI89_C4479) or (UTI89_C1692) or (UTI89_C4480) or (UTI89_C1689) or (UTI89_C1715) or (UTI89_C4482) or (UTI89_C1042) or (UTI89_C4115) or (UTI89_C0975)
2. Oxalyl-CoA carboxy-lyase (OXALYL-COA-DECARBOXYLASE-RXN)
   H+ + oxalyl-CoA → CO2 + formyl-CoA  (cytosol)
   Genes: UTI89_C2705

formate oxidation to CO2
1. FocA formate FNT transporter (1.2.1.2-RXN)
   formate + NAD+ ⇌ CO2 + NADH  (cytosol)
   Genes: (UTI89_C1691) or (UTI89_C4479) or (UTI89_C1692) or (UTI89_C4480) or (UTI89_C1689) or (UTI89_C1715) or (UTI89_C4482) or (UTI89_C1042) or (UTI89_C4115) or (UTI89_C0975)

reductive acetyl coenzyme A pathway II (autotrophic methanogens)
1. xanthine dehydrogenase iron-sulfur binding subunit (1.2.7.4-RXN)
   carbon monoxide + H2O + 2 an oxidized ferredoxin [iron-sulfur] cluster ⇌ CO2 + 2 a reduced ferredoxin [iron-sulfur] cluster + 2 H+  (cytosol)
   Genes: (UTI89_C0876) or (UTI89_C3253)
2. putative ferredoxin-like protein YdhY (FORMYLMETHANOFURAN-DEHYDROGENASE-RXN)
   H2O + 2 an oxidized ferredoxin [iron-sulfur] cluster + a formylmethanofuran ⇌ 2 a reduced ferredoxin [iron-sulfur] cluster + a methanofuran + CO2 + H+  (cytosol)
   Genes: UTI89_C1866

carbon tetrachloride degradation II
1. xanthine dehydrogenase iron-sulfur binding subunit (1.2.7.4-RXN)
   carbon monoxide + H2O + 2 an oxidized ferredoxin [iron-sulfur] cluster ⇌ CO2 + 2 a reduced ferredoxin [iron-sulfur] cluster + 2 H+  (cytosol)
   Genes: (UTI89_C0876) or (UTI89_C3253)
2. hypothetical protein YgfK (FORMATE-DEHYDROGENASE-NADP+-RXN)
   formate + NADP+ ⇌ CO2 + NADPH  (cytosol)
   Genes: UTI89_C3263

hydrogen production VI
1. xanthine dehydrogenase iron-sulfur binding subunit (1.2.7.4-RXN)
   carbon monoxide + H2O + 2 an oxidized ferredoxin [iron-sulfur] cluster ⇌ CO2 + 2 a reduced ferredoxin [iron-sulfur] cluster + 2 H+  (cytosol)
   Genes: (UTI89_C0876) or (UTI89_C3253)
2. electron transport protein HydN (HYDROG-RXN)
   H2 + 2 an oxidized ferredoxin [iron-sulfur] cluster ⇌ 2 a reduced ferredoxin [iron-sulfur] cluster + 2 H+  (cytosol)
   Genes: (UTI89_C3419) or (UTI89_C3087) or (UTI89_C3084) or (UTI89_C3082) or (UTI89_C3083) or (UTI89_C3416) or (UTI89_C1040) or (UTI89_C3075) or (UTI89_C1041)

L-valine degradation III (oxidative Stickland reaction)
1. branched-chain amino acid aminotransferase (BRANCHED-CHAINAMINOTRANSFERVAL-RXN)
   L-valine + 2-oxoglutarate ⇌ L-glutamate + 3-methyl-2-oxobutanoate  (cytosol)
   Genes: UTI89_C4326
2. ferredoxin-type protein: electron transfer (1.2.7.7-RXN)
   3-methyl-2-oxobutanoate + CoA + 2 an oxidized ferredoxin [iron-sulfur] cluster ⇌ isobutanoyl-CoA + CO2 + 2 a reduced ferredoxin [iron-sulfur] cluster + H+  (cytosol)
   Genes: UTI89_C2486

uracil degradation I (reductive)
1. hypothetical protein YeiA (1.3.1.2-RXN)
   5,6-dihydrouracil + NADP+ ⇌ uracil + NADPH + H+  (cytosol)
   Genes: UTI89_C2420
2. 5,6-Dihydrouracil amidohydrolase (DIHYDROPYRIMIDINASE-RXN)
   H2O + 5,6-dihydrouracil ⇌ 3-ureidopropanoate + H+  (cytosol)
   Genes: UTI89_C3258

benzoyl-CoA degradation II (anaerobic)
1. hypothetical protein YjiL (1.3.99.15-RXN)
   benzoyl-CoA + 2 a reduced ferredoxin [iron-sulfur] cluster + 2 ATP + 2 H2O → cyclohex-1,5-diene-1-carbonyl-CoA + 2 an oxidized ferredoxin [iron-sulfur] cluster + 2 ADP + 2 phosphate  (cytosol)
   Genes: (UTI89_C5045) or (UTI89_C5044)

benzoyl-CoA degradation III (anaerobic)
1. hypothetical protein YjiL (1.3.99.15-RXN)
   benzoyl-CoA + 2 a reduced ferredoxin [iron-sulfur] cluster + 2 ATP + 2 H2O → cyclohex-1,5-diene-1-carbonyl-CoA + 2 an oxidized ferredoxin [iron-sulfur] cluster + 2 ADP + 2 phosphate  (cytosol)
   Genes: (UTI89_C5045) or (UTI89_C5044)

tetrahydropteridine recycling
1. molybdopterin biosynthesis, protein B (RXN-14206)
   a 4a-hydroxytetrahydropteridine → a 6,7-dihydropteridine + H2O  (cytosol)
   Genes: UTI89_C0781
2. oxygen-insensitive NAD(P)H nitroreductase (1.5.1.34-RXN)
   a 6,7-dihydropteridine + NAD(P)H + H+ → a 5,6,7,8-tetrahydropteridine + NAD(P)+  (cytosol)
   Genes: (UTI89_C2871) or (UTI89_C0578)

nitrate reduction IV (dissimilatory)
1. cytochrome c protein, subunit of nitrate reductase, periplasmic (NITRATE-REDUCTASE-CYTOCHROME-RXN)
   nitrate + 2 a reduced [NapC protein] + 2 H+ → H2O + 2 an oxidized [NapC protein] + nitrite  (extracellular)
   Genes: (UTI89_C2481) or (UTI89_C2480) or (UTI89_C1686) or (UTI89_C2484) or (UTI89_C1422) or (UTI89_C1424) or (UTI89_C1060) or (UTI89_C1421) or (UTI89_C1683) or (UTI89_C1685) or (UTI89_C1684) or (UTI89_C1423) or (UTI89_C2077) or (UTI89_C4661) or (UTI89_C2482) or (UTI89_C2483) or (UTI89_C2485)
2. NrfA, cytochrome C552, subunit of nitrite reductase complex (1.7.2.2-RXN)
   nitrite + 8 H+ + 6 a reduced c-type cytochrome → ammonium + 2 H2O + 6 an oxidized c-type cytochrome  (extracellular)
   Genes: (UTI89_C4661) or (UTI89_C4660) or (UTI89_C4662)

assimilatory sulfate reduction I
1. hypothetical protein YbdN (1.8.4.8-RXN)
   3'-phosphoadenylyl-sulfate + a reduced thioredoxin → adenosine 3',5'-bisphosphate + an oxidized thioredoxin + sulfite + 2 H+  (cytosol)
   Genes: (UTI89_C3126) or (UTI89_C2238)
2. sulfite reductase (SULFITE-REDUCT-RXN)
   sulfite + 3 NADPH + 5 H+ → hydrogen sulfide + 3 H2O + 3 NADP+  (cytosol)
   Genes: (UTI89_C3127) or (UTI89_C3128)

ascorbate glutathione cycle
1. rxn02280 (RXN-3523)
   2 monodehydroascorbate radical → L-ascorbate + dehydroascorbate + 2 H+  (cytosol)
2. glutaredoxin 1 (1.8.5.1-RXN)
   dehydroascorbate + 2 glutathione → L-ascorbate + glutathione disulfide  (cytosol)
   Genes: UTI89_C0852

coenzyme B/coenzyme M regeneration I (methanophenazine-dependent)
1. putative electron transport protein YkgF (1.8.98.1-RXN)
   CoB-CoM heterodisulfide + dihydromethanophenazine → coenzyme B + coenzyme M + methanophenazine  (cytosol)
   Genes: UTI89_C0330

fructose degradation
1. fructose-1-phosphate kinase (1PFRUCTPHOSN-RXN)
   ATP + β-D-fructofuranose 1-phosphate → H+ + ADP + β-D-fructose 1,6-bisphosphate  (cytosol)
   Genes: UTI89_C2443

phosphopantothenate biosynthesis III (archaebacteria)
1. 3-methyl-2-oxobutanoate hydroxymethyltransferase (RXN-15635)
   5,10-methylene-tetrahydromethanopterin + 3-methyl-2-oxobutanoate + H2O → 2-dehydropantoate + tetrahydromethanopterin  (cytosol)
   Genes: UTI89_C0148
2. 2-dehydropantoate reductase (2-DEHYDROPANTOATE-REDUCT-RXN)
   H+ + 2-dehydropantoate + NADPH → (R)-pantoate + NADP+  (cytosol)
   Genes: UTI89_C0448

2-oxobutanoate degradation II
1. ferredoxin-type protein: electron transfer (2-OXOBUTYRATE-SYNTHASE-RXN)
   2-oxobutanoate + 2 an oxidized ferredoxin [iron-sulfur] cluster + CoA ⇌ propanoyl-CoA + 2 a reduced ferredoxin [iron-sulfur] cluster + CO2 + H+  (cytosol)
   Genes: UTI89_C2486

ubiquinol-9 biosynthesis (eukaryotic)
1. 2-octaprenyl-3-methyl-5-hydroxy-6-methoxy-1,4-benzoquinone methyltransferase (2.1.1.64-RXN)
   S-adenosyl-L-methionine + 3-demethylubiquinol-9 → H+ + ubiquinol-9 + S-adenosyl-L-homocysteine  (cytosol)
   Genes: UTI89_C2513
2. solanesyl-diphosphate:4-hydroxybenzoate nonaprenyltransferase (2.5.1.39-RXN)
   4-Hydroxybenzoate + all-trans-nonaprenyl diphosphate → 4-hydroxy-3-nonaprenylbenzoate + diphosphate  (cytosol)
   Genes: UTI89_C4610

cyclopropane fatty acid (CFA) biosynthesis
1. cyclopropane fatty acyl phospholipid synthase (2.1.1.79-RXN)
   a [phospholipid] cis-olefinic fatty acid + S-adenosyl-L-methionine → S-adenosyl-L-homocysteine + H+ + a [phospholipid] fatty acid containing cyclopropane  (cytosol)
   Genes: UTI89_C1852

peptidoglycan biosynthesis III (mycobacteria)
1. UDP-N-acetylglucosamine--N-acetylmuramyl- (pentapeptide) pyrophosphoryl-undecaprenol N-acetylglucosamine transferase (RXN-11029)
   decaprenyl-diphospho-N-acetylmuramoyl-pentapeptide + UDP-N-acetyl-α-D-glucosamine → H+ + decaprenyl-pyrophosphoryl-(N-acetylglucosamine)-N-acetylmuramyl-(pentapeptide) + UDP  (cytosol)
   Genes: UTI89_C0099
2. penicillin-binding protein 1A (2.4.1.129-RXN)
   2 ditrans,octacis-undecaprenyldiphospho-[(N-acetyl-β-D-glucosaminyl)-(1,4)-]-N-acetyl-α-D-muramoyl-L-alanyl-γ-D-glutamyl-meso-2,6-diaminopimeloyl-D-alanyl-D-alanine → di-trans,octa-cis-undecaprenyl diphosphate + ditrans,octacis-undecaprenyldiphospho-[(N-acetyl-β-D-glucosaminyl)-(1,4)-]-N-acetyl-α-D-muramoyl-L-alanyl-γ-D-glutamyl-meso-2,6-diaminopimeloyl-D-alanyl-D-alanine  (cytosol)
   Genes: (UTI89_C0164) or (UTI89_C3644) or (UTI89_C0093) or (UTI89_C3894)

heparan sulfate biosynthesis
1. hydrogenase-1 operon protein HyaF (2.4.1.224-RXN)
   UDP-N-acetyl-α-D-glucosamine + a 3-O-[β-D-GlcA-(1→3)-α-D-GlcNAc-(1→4)-β-D-GlcA-(1→3)-β-D-Gal-(1→3)-β-D-Gal-(1→4)-β-D-Xyl]-L-seryl-[protein] → a 3-O-[α-D-GlcNAc-(1→4)-β-D-GlcA-(1→3)-α-D-GlcNAc-(1→4)-β-D-GlcA-(1→3)-β-D-Gal-(1→3)-β-D-Gal-(1→4)-β-D-Xyl]-L-seryl-[protein] + UDP + H+  (cytosol)
   Genes: UTI89_C1045

protein N-glycosylation initial phase (eukaryotic)
1. putative dolichyl-phosphate beta-D-mannosyltransferase yfbI (2.4.1.83-RXN)
   GDP-α-D-mannose + a dolichyl phosphate → a dolichyl β-D-mannosyl phosphate + GDP  (cytosol)
   Genes: UTI89_C2539

protein O-mannosylation I (yeast)
1. putative dolichyl-phosphate beta-D-mannosyltransferase yfbI (2.4.1.83-RXN)
   GDP-α-D-mannose + a dolichyl phosphate → a dolichyl β-D-mannosyl phosphate + GDP  (cytosol)
   Genes: UTI89_C2539

protein O-mannosylation III (mammals, core M3)
1. putative dolichyl-phosphate beta-D-mannosyltransferase yfbI (2.4.1.83-RXN)
   GDP-α-D-mannose + a dolichyl phosphate → a dolichyl β-D-mannosyl phosphate + GDP  (cytosol)
   Genes: UTI89_C2539

protein O-mannosylation II (mammals, core M1 and core M2)
1. putative dolichyl-phosphate beta-D-mannosyltransferase yfbI (2.4.1.83-RXN)
   GDP-α-D-mannose + a dolichyl phosphate → a dolichyl β-D-mannosyl phosphate + GDP  (cytosol)
   Genes: UTI89_C2539

plastoquinol-9 biosynthesis II
1. solanesyl-diphosphate:4-hydroxybenzoate nonaprenyltransferase (2.5.1.39-RXN)
   4-Hydroxybenzoate + all-trans-nonaprenyl diphosphate → 4-hydroxy-3-nonaprenylbenzoate + diphosphate  (cytosol)
   Genes: UTI89_C4610
2. Phenylacrylic acid decarboxylase (RXN-9238)
   4-hydroxy-3-nonaprenylbenzoate + H+ → 2-nonaprenylphenol + CO2  (cytosol)
   Genes: UTI89_C4428

streptomycin biosynthesis
1. putative glutamine-scyllo-inositol transaminase (2.6.1.50-RXN)
   scyllo-inosose + L-glutamine ⇌ 1-amino-1-deoxy-scyllo-inositol + 2-oxoglutaramate  (cytosol)
   Genes: UTI89_C2535
2. phosphoglucomutase (PHOSPHOGLUCMUT-RXN)
   α-D-glucopyranose 1-phosphate ⇌ D-glucopyranose 6-phosphate  (cytosol)
   Genes: UTI89_C0693

glycerol degradation V
1. glycerol dehydrogenase CgrD (GLYCDEH-RXN)
   glycerol + NAD+ ⇌ H+ + dihydroxyacetone + NADH  (cytosol)
   Genes: UTI89_C4536 and UTI89_C5025
2. Phosphoenolpyruvate:glycerone phosphotransferase (2.7.1.121-RXN)
   phosphoenolpyruvate + dihydroxyacetone → pyruvate + glycerone phosphate  (cytosol)
   Genes: UTI89_C1391

tRNA splicing I
1. 2'-phospho-[ligated tRNA]:NAD+ phosphotransferase (2.7.1.160-RXN)
   a 2'-phospho-[ligated tRNA] + NAD+ → a spliced tRNA + ADP ribose 1'',2''-cyclic phosphate + nicotinamide  (cytosol)
   Genes: predicted_ECIAI1_4548_vs_CP000243.1

NAD biosynthesis III (from nicotinamide)
1. NadR transcriptional repressor / NMN adenylyltransferase (2.7.7.1-RXN)
   H+ + β-nicotinamide D-ribonucleotide + ATP → NAD+ + diphosphate  (cytosol)
   Genes: UTI89_C5161 and UTI89_C4628

NAD salvage pathway IV (from nicotinamide riboside)
1. NadR transcriptional repressor / NMN adenylyltransferase (2.7.7.1-RXN)
   H+ + β-nicotinamide D-ribonucleotide + ATP → NAD+ + diphosphate  (cytosol)
   Genes: UTI89_C5161 and UTI89_C4628

lipid A-core biosynthesis (P. gingivalis)
1. CTP:sn-glycerol-3-phosphate cytidylyltransferase (2.7.7.39-RXN)
   sn-glycerol 3-phosphate + CTP + H+ → CDP-glycerol + diphosphate  (cytosol)
   Genes: UTI89_C3488

malonate decarboxylase activation
1. 2-(5''-triphosphoribosyl)-3'-dephosphocoenzyme-A synthase (2.7.8.25-RXN)
   3'-dephospho-CoA + ATP → 2'-(5''-triphospho-α-D-ribosyl)-3'-dephospho-CoA + adenine  (cytosol)
   Genes: UTI89_C0615

L-selenocysteine biosynthesis II (archaea and eukaryotes)
1. selenophosphate synthase (2.7.9.3-RXN)
   H2O + selenide + ATP → selenophosphate + phosphate + AMP  (cytosol)
   Genes: UTI89_C1959
2. seryl-tRNA synthetase (RXN0-2161)
   a tRNAsec + L-serine + ATP → an L-seryl-[tRNAsec] + diphosphate + AMP  (cytosol)
   Genes: UTI89_C0908

quinate degradation II
1. Quinate:NAD+ 5-oxidoreductase (QUINATE-5-DEHYDROGENASE-RXN)
   L-quinate + NAD(P)+ → 3-dehydroquinate + NAD(P)H + H+  (cytosol)
   Genes: UTI89_C1884
2. 3-dehydroquinate dehydratase (3-DEHYDROQUINATE-DEHYDRATASE-RXN)
   3-dehydroquinate ⇌ 3-dehydroshikimate + H2O  (cytosol)
   Genes: UTI89_C1885

gallate biosynthesis
1. 3-dehydroquinate dehydratase (3-DEHYDROQUINATE-DEHYDRATASE-RXN)
   3-dehydroquinate ⇌ 3-dehydroshikimate + H2O  (cytosol)
   Genes: UTI89_C1885

3-dehydroquinate biosynthesis I
1. phospho-2-dehydro-3-deoxyheptonate aldolase, Tyr-sensitive (DAHPSYN-RXN)
   H2O + phosphoenolpyruvate + D-erythrose 4-phosphate ⇌ 3-deoxy-D-arabino-heptulosonate 7-phosphate + phosphate  (cytosol)
   Genes: (UTI89_C0751) or (UTI89_C2934) or (UTI89_C1897)
2. 3-dehydroquinate synthase (3-DEHYDROQUINATE-SYNTHASE-RXN)
   3-deoxy-D-arabino-heptulosonate 7-phosphate → 3-dehydroquinate + phosphate  (cytosol)
   Genes: UTI89_C3887

3-oxoadipate degradation
1. Succinyl-CoA:3-oxoadipate CoA-transferase (3-OXOADIPATE-COA-TRANSFERASE-RXN)
   succinyl-CoA + 3-oxoadipate → succinate + 3-oxoadipyl-CoA  (cytosol)
   Genes: UTI89_C2503

mannosylglycerate biosynthesis I
1. alpha-D-mannosyl-3-phosphoglycerate phosphohydrolase (3.1.3.70-RXN)
   H2O + 2-O-(α-D-mannosyl)-3-phospho-D-glycerate → 2-O-(α-D-mannosyl)-D-glycerate + phosphate  (cytosol)
   Genes: UTI89_C2156

acyl carrier protein metabolism
1. acyl carrier protein phosphodiesterase (3.1.4.14-RXN)
   all holo-acyl carrier proteins + H2O → 4'-phosphopantetheine + all apo-acyl carrier proteins + H+  (cytosol)
   Genes: (UTI89_C0426) or (UTI89_C1634)
2. holo-[acyl-carrier protein] synthase (HOLO-ACP-SYNTH-RXN)
   all apo-acyl carrier proteins + CoA → adenosine 3',5'-bisphosphate + all holo-acyl carrier proteins + H+  (cytosol)
   Genes: (UTI89_C2884) or (UTI89_C3991) or (UTI89_C2223 and UTI89_C3991) or (UTI89_C0583)

protein N-glycosylation processing phase (plants and animals)
1. hypothetical protein YgjK precursor (3.2.1.106-RXN)
   Glc3Man9GlcNAc2-[protein] + H2O → Glc2Man9GlcNAc2-[protein] + β-D-glucopyranose  (cytosol)
   Genes: UTI89_C3520

protein N-glycosylation processing phase (yeast)
1. hypothetical protein YgjK precursor (3.2.1.106-RXN)
   Glc3Man9GlcNAc2-[protein] + H2O → Glc2Man9GlcNAc2-[protein] + β-D-glucopyranose  (cytosol)
   Genes: UTI89_C3520

cellulose and hemicellulose degradation (cellulolosome)
1. putative xylanase (3.2.1.8-RXN)
   a (1→4)-β-D-xylan + H2O → a (1->4)-β-D-xylan oligosaccharide  (cytosol)
   Genes: UTI89_C4270

(1,4)-beta-D-xylan degradation
1. putative xylanase (3.2.1.8-RXN)
   a (1→4)-β-D-xylan + H2O → a (1->4)-β-D-xylan oligosaccharide  (cytosol)
   Genes: UTI89_C4270

arsenate detoxification II
1. cell division inhibitor, membrane ATPase MinD (3.6.3.16-RXN)
   ATP [cytosol] + arsenous acid [cytosol] + H2O [cytosol] → ADP [cytosol] + arsenous acid [extracellular] + phosphate [cytosol] + H+ [cytosol]
   Genes: UTI89_C1360

roxarsone degradation I
1. cell division inhibitor, membrane ATPase MinD (3.6.3.16-RXN)
   ATP [cytosol] + arsenous acid [cytosol] + H2O [cytosol] → ADP [cytosol] + arsenous acid [extracellular] + phosphate [cytosol] + H+ [cytosol]
   Genes: UTI89_C1360

arsenate detoxification III (mycothiol)
1. cell division inhibitor, membrane ATPase MinD (3.6.3.16-RXN)
   ATP [cytosol] + arsenous acid [cytosol] + H2O [cytosol] → ADP [cytosol] + arsenous acid [extracellular] + phosphate [cytosol] + H+ [cytosol]
   Genes: UTI89_C1360

4-hydroxy-4-methyl-L-glutamate biosynthesis
1. 4-hydroxy-4-methyl-2-ketoglutarate aldolase (4.1.3.17-RXN)
   4-hydroxy-4-methyl-2-oxoglutarate ⇌ 2 pyruvate  (cytosol)
   Genes: UTI89_C3547

erythro-tetrahydrobiopterin biosynthesis I
1. FolE subunit of GTP cyclohydrolase I (GTP-CYCLOHYDRO-I-RXN)
   GTP + H2O → H+ + formate + 7,8-dihydroneopterin 3'-triphosphate  (cytosol)
   Genes: (UTI89_C3164) or (UTI89_C2427)
2. putative 6-pyruvoyl tetrahydrobiopterin synthase (4.2.3.12-RXN)
   7,8-dihydroneopterin 3'-triphosphate → (6R)-6-pyruvoyl-5,6,7,8-tetrahydropterin + triphosphate + H+  (cytosol)
   Genes: UTI89_C3129

threo-tetrahydrobiopterin biosynthesis
1. FolE subunit of GTP cyclohydrolase I (GTP-CYCLOHYDRO-I-RXN)
   GTP + H2O → H+ + formate + 7,8-dihydroneopterin 3'-triphosphate  (cytosol)
   Genes: (UTI89_C3164) or (UTI89_C2427)
2. putative 6-pyruvoyl tetrahydrobiopterin synthase (4.2.3.12-RXN)
   7,8-dihydroneopterin 3'-triphosphate → (6R)-6-pyruvoyl-5,6,7,8-tetrahydropterin + triphosphate + H+  (cytosol)
   Genes: UTI89_C3129

trans-4-hydroxy-L-proline degradation I
1. 2-keto-3-deoxygluconate 6-phosphate aldolase (4OH2OXOGLUTARALDOL-RXN)
   (4R)-4-hydroxy-2-oxoglutarate ⇌ glyoxylate + pyruvate  (cytosol)
   Genes: UTI89_C2053

CMP-legionaminate biosynthesis I
1. L-glutamine:D-fructose-6-phosphate aminotransferase (L-GLN-FRUCT-6-P-AMINOTRANS-RXN)
   β-D-fructofuranose 6-phosphate + L-glutamine ⇌ L-glutamate + D-glucosamine 6-phosphate  (cytosol)
   Genes: UTI89_C4281
2. D-Glucosamine 1-phosphate 1,6-phosphomutase (5.4.2.10-RXN)
   D-glucosamine 6-phosphate ⇌ α-D-glucosamine 1-phosphate  (cytosol)
   Genes: UTI89_C3608

superpathway of glycolysis and the Entner-Doudoroff pathway
1. glucose-6-phosphate dehydrogenase (GLU6PDEHYDROG-RXN)
   D-glucopyranose 6-phosphate + NADP+ → 6-phospho D-glucono-1,5-lactone + NADPH + H+  (cytosol)
   Genes: UTI89_C2055
2. 6-Phospho-D-glucono-1,5-lactone lactonohydrolase (6PGLUCONOLACT-RXN)
   6-phospho D-glucono-1,5-lactone + H2O → H+ + D-gluconate 6-phosphate  (cytosol)
   Genes: (UTI89_C4269) or (UTI89_C0765)

PWY-8254
1. 7-alpha-hydroxysteroid dehydrogenase (7-ALPHA-HYDROXYSTEROID-DEH-RXN)
   cholate + NAD+ → H+ + NADH + 3α,12α-dihydroxy-7-oxo-5β-cholan-24-oate  (cytosol)
   Genes: UTI89_C1807
2. chenodeoxycholate dehydrogenase (RXN-16033)
   chenodeoxycholate + NAD+ → 7-oxolithocholate + NADH + H+  (cytosol)
   Genes: UTI89_C1807

8-amino-7-oxononanoate biosynthesis III
1. hypothetical protein (7KAPSYN-RXN)
   H+ + L-alanine + pimeloyl-CoA → CO2 + CoA + (8S)-8-amino-7-oxononanoate  (cytosol)
   Genes: (UTI89_C0774) or (UTI89_C3400)

molybdenum cofactor biosynthesis
1. molybdate transport via ABC system (ABC-19-RXN)
   ATP [cytosol] + molybdate [extracellular] + H2O [cytosol] → ADP [cytosol] + phosphate [cytosol] + molybdate [cytosol] + H+ [cytosol]
   Genes: UTI89_C0763
2. ATP:molybdopterin adenylyltransferase (RXN-8344)
   H+ + molybdopterin + ATP → diphosphate + molybdopterin adenine dinucleotide  (cytosol)
   Genes: UTI89_C0010

2-deoxy-D-ribose degradation I
1. deoxyribose-phosphate aldolase (DEOXYRIBOSE-P-ALD-RXN)
   2-deoxy-D-ribose 5-phosphate ⇌ acetaldehyde + D-glyceraldehyde 3-phosphate  (cytosol)
   Genes: (UTI89_C4464) or (UTI89_C5152) or (UTI89_C5153)
2. hypothetical protein (ACETALD-DEHYDROG-RXN)
   acetaldehyde + CoA + NAD+ ⇌ acetyl-CoA + NADH + H+  (cytosol)
   Genes: (UTI89_C2779) or (UTI89_C1438 and UTI89_C4967)

L-threonine degradation IV
1. low-specificity L-threonine aldolase (THREONINE-ALDOLASE-RXN)
   L-threonine ⇌ glycine + acetaldehyde  (cytosol)
   Genes: UTI89_C0873
2. hypothetical protein (ACETALD-DEHYDROG-RXN)
   acetaldehyde + CoA + NAD+ ⇌ acetyl-CoA + NADH + H+  (cytosol)
   Genes: (UTI89_C2779) or (UTI89_C1438 and UTI89_C4967)

2-hydroxypenta-2,4-dienoate degradation
1. hypothetical protein (ACETALD-DEHYDROG-RXN)
   acetaldehyde + CoA + NAD+ ⇌ acetyl-CoA + NADH + H+  (cytosol)
   Genes: (UTI89_C2779) or (UTI89_C1438 and UTI89_C4967)

triethylamine degradation
1. hypothetical protein (ACETALD-DEHYDROG-RXN)
   acetaldehyde + CoA + NAD+ ⇌ acetyl-CoA + NADH + H+  (cytosol)
   Genes: (UTI89_C2779) or (UTI89_C1438 and UTI89_C4967)

ethanol degradation I
1. hypothetical protein (ALCOHOL-DEHYDROG-RXN)
   ethanol + NAD+ ⇌ acetaldehyde + NADH + H+  (cytosol)
   Genes: (UTI89_C4131 and UTI89_C4965) or (UTI89_C2777) or (UTI89_C0376) or (UTI89_C1438 and UTI89_C4967) or (UTI89_C1696) or (UTI89_C0602) or (UTI89_C0680) or (UTI89_C4465) or (UTI89_C3684) or (UTI89_C0359)
2. hypothetical protein (ACETALD-DEHYDROG-RXN)
   acetaldehyde + CoA + NAD+ ⇌ acetyl-CoA + NADH + H+  (cytosol)
   Genes: (UTI89_C2779) or (UTI89_C1438 and UTI89_C4967)

2-aminoethylphosphonate degradation I
1. hypothetical protein (ACETALD-DEHYDROG-RXN)
   acetaldehyde + CoA + NAD+ ⇌ acetyl-CoA + NADH + H+  (cytosol)
   Genes: (UTI89_C2779) or (UTI89_C1438 and UTI89_C4967)

sulfoacetaldehyde degradation IV
1. hypothetical protein (ACETALD-DEHYDROG-RXN)
   acetaldehyde + CoA + NAD+ ⇌ acetyl-CoA + NADH + H+  (cytosol)
   Genes: (UTI89_C2779) or (UTI89_C1438 and UTI89_C4967)

acetate and ATP formation from acetyl-CoA II
1. Acetate:CoA ligase (ADP-forming) (ACETATE--COA-LIGASE-ADP-FORMING-RXN)
   CoA + ATP + acetate ⇌ phosphate + acetyl-CoA + ADP  (cytosol)
   Genes: UTI89_C2907

pyruvate fermentation to acetate III
1. Acetate:CoA ligase (ADP-forming) (ACETATE--COA-LIGASE-ADP-FORMING-RXN)
   CoA + ATP + acetate ⇌ phosphate + acetyl-CoA + ADP  (cytosol)
   Genes: UTI89_C2907
2. putative electron transport protein YccM (PYRUFLAVREDUCT-RXN)
   2 an oxidized ferredoxin [iron-sulfur] cluster + pyruvate + CoA ⇌ acetyl-CoA + CO2 + 2 a reduced ferredoxin [iron-sulfur] cluster + H+  (cytosol)
   Genes: UTI89_C1055

ethanol degradation IV
1. acetyl-CoA synthetase (ACETATE--COA-LIGASE-RXN)
   CoA + ATP + acetate → acetyl-CoA + diphosphate + AMP  (cytosol)
   Genes: UTI89_C4659
2. catalase HPII (RXN66-1)
   ethanol + hydrogen peroxide → 2 H2O + acetaldehyde  (cytosol)
   Genes: (UTI89_C4532) or (UTI89_C1925)

ethanol degradation II
1. acetyl-CoA synthetase (ACETATE--COA-LIGASE-RXN)
   CoA + ATP + acetate → acetyl-CoA + diphosphate + AMP  (cytosol)
   Genes: UTI89_C4659
2. hypothetical protein (ALCOHOL-DEHYDROG-RXN)
   ethanol + NAD+ ⇌ acetaldehyde + NADH + H+  (cytosol)
   Genes: (UTI89_C4131 and UTI89_C4965) or (UTI89_C2777) or (UTI89_C0376) or (UTI89_C1438 and UTI89_C4967) or (UTI89_C1696) or (UTI89_C0602) or (UTI89_C0680) or (UTI89_C4465) or (UTI89_C3684) or (UTI89_C0359)

acetate conversion to acetyl-CoA
1. acetyl-CoA synthetase (ACETATE--COA-LIGASE-RXN)
   CoA + ATP + acetate → acetyl-CoA + diphosphate + AMP  (cytosol)
   Genes: UTI89_C4659

ethanol degradation III
1. acetyl-CoA synthetase (ACETATE--COA-LIGASE-RXN)
   CoA + ATP + acetate → acetyl-CoA + diphosphate + AMP  (cytosol)
   Genes: UTI89_C4659

cis-genanyl-CoA degradation
1. acetyl-CoA synthetase (ACETATE--COA-LIGASE-RXN)
   CoA + ATP + acetate → acetyl-CoA + diphosphate + AMP  (cytosol)
   Genes: UTI89_C4659

acetate and ATP formation from acetyl-CoA I
1. acetate kinase (ACETATEKIN-RXN)
   ATP + acetate ⇌ ADP + acetyl phosphate  (cytosol)
   Genes: (UTI89_C3550) or (UTI89_C2579) or (UTI89_C2052)
2. phosphate acetyltransferase (PHOSACETYLTRANS-RXN)
   phosphate + acetyl-CoA ⇌ acetyl phosphate + CoA  (cytosol)
   Genes: (UTI89_C2581) or (UTI89_C2787) or (UTI89_C2782)

glycine degradation (Stickland reaction)
1. acetate kinase (ACETATEKIN-RXN)
   ATP + acetate ⇌ ADP + acetyl phosphate  (cytosol)
   Genes: (UTI89_C3550) or (UTI89_C2579) or (UTI89_C2052)

acetoacetate degradation (to acetyl CoA)
1. putative acetyl-CoA:acetoacetyl-CoA transferase (ACETOACETYL-COA-TRANSFER-RXN)
   acetyl-CoA + acetoacetate ⇌ acetate + acetoacetyl-CoA  (cytosol)
   Genes: UTI89_C4810
2. acetyl-CoA acetyltransferase (ACETYL-COA-ACETYLTRANSFER-RXN)
   2 acetyl-CoA ⇌ CoA + acetoacetyl-CoA  (cytosol)
   Genes: (UTI89_C4430) or (UTI89_C2626) or (UTI89_C2506) or (UTI89_C3247)

pyruvate fermentation to (R)-acetoin II
1. acetolactate synthase (ACETOLACTSYN-RXN)
   H+ + 2 pyruvate → (S)-2-acetolactate + CO2  (cytosol)
   Genes: (UTI89_C4226) or (UTI89_C4227) or (UTI89_C0086) or (UTI89_C4325) or (UTI89_C4324) or (UTI89_C0085)

pyruvate fermentation to (R)-acetoin I
1. acetolactate synthase (ACETOLACTSYN-RXN)
   H+ + 2 pyruvate → (S)-2-acetolactate + CO2  (cytosol)
   Genes: (UTI89_C4226) or (UTI89_C4227) or (UTI89_C0086) or (UTI89_C4325) or (UTI89_C4324) or (UTI89_C0085)
2. RXN-6081
   (S)-2-acetolactate + an oxidized unknown electron carrier + H+ → diacetyl + CO2 + a reduced unknown two electron carrier  (cytosol)

acetyl-CoA fermentation to butanoate
1. acetate CoA-transferase (R11-RXN)
   butanoyl-CoA + acetate ⇌ butanoate + acetyl-CoA  (cytosol)
   Genes: (UTI89_C2504) or (UTI89_C2503) or (UTI89_C4623) or (UTI89_C1886)
2. acetyl-CoA acetyltransferase (ACETYL-COA-ACETYLTRANSFER-RXN)
   2 acetyl-CoA ⇌ CoA + acetoacetyl-CoA  (cytosol)
   Genes: (UTI89_C4430) or (UTI89_C2626) or (UTI89_C2506) or (UTI89_C3247)

isopropanol biosynthesis (engineered)
1. putative electron transport protein YccM (PYRUFLAVREDUCT-RXN)
   2 an oxidized ferredoxin [iron-sulfur] cluster + pyruvate + CoA ⇌ acetyl-CoA + CO2 + 2 a reduced ferredoxin [iron-sulfur] cluster + H+  (cytosol)
   Genes: UTI89_C1055
2. acetyl-CoA acetyltransferase (ACETYL-COA-ACETYLTRANSFER-RXN)
   2 acetyl-CoA ⇌ CoA + acetoacetyl-CoA  (cytosol)
   Genes: (UTI89_C4430) or (UTI89_C2626) or (UTI89_C2506) or (UTI89_C3247)

mevalonate pathway II (archaea)
1. acetyl-CoA acetyltransferase (ACETYL-COA-ACETYLTRANSFER-RXN)
   2 acetyl-CoA ⇌ CoA + acetoacetyl-CoA  (cytosol)
   Genes: (UTI89_C4430) or (UTI89_C2626) or (UTI89_C2506) or (UTI89_C3247)
2. isopentenyl-diphosphate delta-isomerase (IPPISOM-RXN)
   isopentenyl diphosphate ⇌ prenyl diphosphate  (cytosol)
   Genes: UTI89_C3274

2-deoxy-D-ribose degradation II
1. acetyl-CoA acetyltransferase (ACETYL-COA-ACETYLTRANSFER-RXN)
   2 acetyl-CoA ⇌ CoA + acetoacetyl-CoA  (cytosol)
   Genes: (UTI89_C4430) or (UTI89_C2626) or (UTI89_C2506) or (UTI89_C3247)
2. glycerate kinase 1 (GKI-RXN)
   D-glycerate + ATP → H+ + 2-phospho-D-glycerate + ADP  (cytosol)
   Genes: (UTI89_C3555) or (UTI89_C5029 and UTI89_C0542)

ketogenesis
1. acetyl-CoA acetyltransferase (ACETYL-COA-ACETYLTRANSFER-RXN)
   2 acetyl-CoA ⇌ CoA + acetoacetyl-CoA  (cytosol)
   Genes: (UTI89_C4430) or (UTI89_C2626) or (UTI89_C2506) or (UTI89_C3247)

2-methylpropene degradation
1. acetyl-CoA acetyltransferase (ACETYL-COA-ACETYLTRANSFER-RXN)
   2 acetyl-CoA ⇌ CoA + acetoacetyl-CoA  (cytosol)
   Genes: (UTI89_C4430) or (UTI89_C2626) or (UTI89_C2506) or (UTI89_C3247)
2. putative enzyme (RXN-11662)
   (S)-3-hydroxybutanoyl-CoA + NAD+ ⇌ acetoacetyl-CoA + NADH + H+  (cytosol)
   Genes: (UTI89_C4431) or (UTI89_C2220) or (UTI89_C2625)

(R)- and (S)-3-hydroxybutanoate biosynthesis (engineered)
1. acetyl-CoA acetyltransferase (ACETYL-COA-ACETYLTRANSFER-RXN)
   2 acetyl-CoA ⇌ CoA + acetoacetyl-CoA  (cytosol)
   Genes: (UTI89_C4430) or (UTI89_C2626) or (UTI89_C2506) or (UTI89_C3247)
2. putative enzyme (RXN-11662)
   (S)-3-hydroxybutanoyl-CoA + NAD+ ⇌ acetoacetyl-CoA + NADH + H+  (cytosol)
   Genes: (UTI89_C4431) or (UTI89_C2220) or (UTI89_C2625)

polyhydroxybutanoate biosynthesis
1. acetyl-CoA acetyltransferase (ACETYL-COA-ACETYLTRANSFER-RXN)
   2 acetyl-CoA ⇌ CoA + acetoacetyl-CoA  (cytosol)
   Genes: (UTI89_C4430) or (UTI89_C2626) or (UTI89_C2506) or (UTI89_C3247)

ketolysis
1. acetyl-CoA acetyltransferase (ACETYL-COA-ACETYLTRANSFER-RXN)
   2 acetyl-CoA ⇌ CoA + acetoacetyl-CoA  (cytosol)
   Genes: (UTI89_C4430) or (UTI89_C2626) or (UTI89_C2506) or (UTI89_C3247)
2. Succinyl-CoA:3-oxo-acid CoA-transferase (RXNI-2)
   succinyl-CoA + acetoacetate ⇌ succinate + acetoacetyl-CoA  (cytosol)
   Genes: (UTI89_C2504) or (UTI89_C2503)

methyl tert-butyl ether degradation
1. acetyl-CoA acetyltransferase (ACETYL-COA-ACETYLTRANSFER-RXN)
   2 acetyl-CoA ⇌ CoA + acetoacetyl-CoA  (cytosol)
   Genes: (UTI89_C4430) or (UTI89_C2626) or (UTI89_C2506) or (UTI89_C3247)
2. putative enzyme (RXN-11662)
   (S)-3-hydroxybutanoyl-CoA + NAD+ ⇌ acetoacetyl-CoA + NADH + H+  (cytosol)
   Genes: (UTI89_C4431) or (UTI89_C2220) or (UTI89_C2625)

mevalonate pathway III (archaea)
1. acetyl-CoA acetyltransferase (ACETYL-COA-ACETYLTRANSFER-RXN)
   2 acetyl-CoA ⇌ CoA + acetoacetyl-CoA  (cytosol)
   Genes: (UTI89_C4430) or (UTI89_C2626) or (UTI89_C2506) or (UTI89_C3247)
2. isopentenyl-diphosphate delta-isomerase (IPPISOM-RXN)
   isopentenyl diphosphate ⇌ prenyl diphosphate  (cytosol)
   Genes: UTI89_C3274

mevalonate pathway IV (archaea)
1. acetyl-CoA acetyltransferase (ACETYL-COA-ACETYLTRANSFER-RXN)
   2 acetyl-CoA ⇌ CoA + acetoacetyl-CoA  (cytosol)
   Genes: (UTI89_C4430) or (UTI89_C2626) or (UTI89_C2506) or (UTI89_C3247)
2. isopentenyl-diphosphate delta-isomerase (IPPISOM-RXN)
   isopentenyl diphosphate ⇌ prenyl diphosphate  (cytosol)
   Genes: UTI89_C3274

ethylmalonyl-CoA pathway
1. acetyl-CoA acetyltransferase (ACETYL-COA-ACETYLTRANSFER-RXN)
   2 acetyl-CoA ⇌ CoA + acetoacetyl-CoA  (cytosol)
   Genes: (UTI89_C4430) or (UTI89_C2626) or (UTI89_C2506) or (UTI89_C3247)

isoprene biosynthesis II (engineered)
1. acetyl-CoA acetyltransferase (ACETYL-COA-ACETYLTRANSFER-RXN)
   2 acetyl-CoA ⇌ CoA + acetoacetyl-CoA  (cytosol)
   Genes: (UTI89_C4430) or (UTI89_C2626) or (UTI89_C2506) or (UTI89_C3247)
2. isopentenyl-diphosphate delta-isomerase (IPPISOM-RXN)
   isopentenyl diphosphate ⇌ prenyl diphosphate  (cytosol)
   Genes: UTI89_C3274

mevalonate pathway I
1. acetyl-CoA acetyltransferase (ACETYL-COA-ACETYLTRANSFER-RXN)
   2 acetyl-CoA ⇌ CoA + acetoacetyl-CoA  (cytosol)
   Genes: (UTI89_C4430) or (UTI89_C2626) or (UTI89_C2506) or (UTI89_C3247)
2. isopentenyl-diphosphate delta-isomerase (IPPISOM-RXN)
   isopentenyl diphosphate ⇌ prenyl diphosphate  (cytosol)
   Genes: UTI89_C3274

PWY66-429
1. acetyl-coenzyme A carboxylase carboxyl transferase subunit beta (ACETYL-COA-CARBOXYLTRANSFER-RXN)
   ATP + acetyl-CoA + hydrogencarbonate → ADP + phosphate + malonyl-CoA + H+  (cytosol)
   Genes: (UTI89_C0200) or (UTI89_C3689) or (UTI89_C2601) or (UTI89_C3688)
2. putative transacylase (MALONYL-COA-ACP-TRANSACYL-RXN)
   malonyl-CoA + a soluble [acyl-carrier protein] → CoA + a malonyl-[acp]  (cytosol)
   Genes: UTI89_C2217 and UTI89_C1217

fatty acid biosynthesis initiation (type I)
1. acetyl-coenzyme A carboxylase carboxyl transferase subunit beta (ACETYL-COA-CARBOXYLTRANSFER-RXN)
   ATP + acetyl-CoA + hydrogencarbonate → ADP + phosphate + malonyl-CoA + H+  (cytosol)
   Genes: (UTI89_C0200) or (UTI89_C3689) or (UTI89_C2601) or (UTI89_C3688)

jadomycin biosynthesis
1. acetyl-coenzyme A carboxylase carboxyl transferase subunit beta (ACETYL-COA-CARBOXYLTRANSFER-RXN)
   ATP + acetyl-CoA + hydrogencarbonate → ADP + phosphate + malonyl-CoA + H+  (cytosol)
   Genes: (UTI89_C0200) or (UTI89_C3689) or (UTI89_C2601) or (UTI89_C3688)

phosphate acquisition
1. acid phosphatase SurE (ACID-PHOSPHATASE-RXN)
   H2O + a phosphate monoester → an alcohol + phosphate  (cytosol)
   Genes: (UTI89_C4641) or (UTI89_C1049) or (UTI89_C3115)

N-acetylneuraminate and N-acetylmannosamine degradation II
1. N-acetylneuraminate lyase (aldolase) (ACNEULY-RXN)
   N-acetylneuraminate ⇌ pyruvate + N-Acetyl-D-mannosamine  (cytosol)
   Genes: UTI89_C3655

L-cysteine biosynthesis I
1. serine acetyltransferase (SERINE-O-ACETTRAN-RXN)
   L-serine + acetyl-CoA → O-acetyl-L-serine + CoA  (cytosol)
   Genes: UTI89_C4148
2. O-acetylserine sulfhydrolase A (ACSERLY-RXN)
   O-acetyl-L-serine + hydrogen sulfide → L-cysteine + acetate + H+  (cytosol)
   Genes: (UTI89_C2747) or (UTI89_C2754) or (UTI89_C2835)

alkane biosynthesis I
1. bifunctional 2-acylglycerophosphoethanolamine acyltransferase/acyl-acyl carrier protein synthetase (ACYLACPSYNTH-RXN)
   a long-chain fatty acid + a soluble [acyl-carrier protein] + ATP → a long-chain fatty acyl-[acyl-carrier protein] + AMP + diphosphate  (cytosol)
   Genes: UTI89_C3240